One subsystem of 1898205.8 (emmamglass/ProbioticsAndWomensHealth), a genome-scale metabolic model of Oscillospiraceae bacterium: 3 reactions and 5 genes.
The model file names no subsystems; reactions are grouped by the subsystem or pathway that their identifiers have in BiGG, VMH, KEGG or MetaCyc, so a group may be only a fragment of its pathway.
The model names genes by KEGG entries, such as mas:Mahau_0825. These are probably homologs, not this organism's own genes.

1. Acetyl-Coa:Phosphate Acetyltransferase, EC 2.3.1.8
   Phosphate + Acetyl-CoA <-> Acetylphosphate + CoA  (cytosol)
   Genes: mas:Mahau_0825 or ruk:A4V00_00820 or rtg:NCTC13098_06494

2. Acetate Kinase (Ec:2.7.2.1), EC 2.7.2.15
   ATP + Acetate <-> ADP + Acetylphosphate  (cytosol)
   Genes: capr:EQM14_08410

3. (5-L-Glutamyl)-Peptide:Taurine 5-Glutamyltransferase, EC 2.3.2.2
   (5-L-Glutamyl)-peptide + Taurine <-> 5-Glutamyl-taurine + Peptide  (cytosol)
   Genes: roo:G5S37_31785

Subsystem: Taurine and hypotaurine metabolism